One subsystem of 378_genome (pavan-kumar-s/community_modelling), a genome-scale metabolic model of an organism or community that the file does not name: 3 reactions.

1. p-Methylbenzaldehyde:NADP+ oxidoreductase, EC 1.2.1.28
   H2O + NADP + p-Tolualdehyde <=> 2 H+ + NADPH + Toluate  (cytosol)
   KEGG R05289; MetaNetX MNXR109459

2. rxn03934, EC 1.2.1.28
   H2O + NADP + o-Tolualdehyde <=> 2 H+ + NADPH + o-Toluate  (cytosol)
   KEGG R05663; MetaNetX MNXR109745

3. rxn03935, EC 1.2.1.28
   H2O + NADP + m-Tolualdehyde <=> 2 H+ + NADPH + m-toluate  (cytosol)
   KEGG R05664; MetaNetX MNXR109746

Subsystem: 2,5-xylenol and 3,5-xylenol degradation